One subsystem of AGORA 1.03 Klebsiella sp. 1_1_55, a genome-scale metabolic model of Klebsiella sp. 1_1_55: 15 reactions and 12 genes.

- 5-amino-1-(5-phospho-D-ribosyl)imidazole-4-carboxylate + proton => 5-amino-1-(5-phospho-D-ribosyl)imidazole + carbon dioxide in the cytosol. 5aizc decarboxylase, encoded by 469608.3.peg.2528 and 469608.3.peg.2529.
- Adenosine + Water + proton => Inosine + Ammonium in the cytosol. Adenosine Deaminase (EC 3.5.4.4), encoded by 469608.3.peg.749.
- Inosine + hydrogenphosphate <=> Hypoxanthine + alpha-D-Ribose 1-phosphate in the cytosol. Purine-Nucleoside Phosphorylase (Inosine) (EC 2.4.2.1, 2.4.2.15), encoded by 469608.3.peg.4485 or 469608.3.peg.4663.
- Deoxyinosine + hydrogenphosphate <=> 2-Deoxy-D-ribose 1-phosphate + Hypoxanthine in the cytosol. Purine-Nucleoside Phosphorylase (Deoxyinosine) (EC 2.4.2.1, 2.4.2.4), encoded by 469608.3.peg.4485 or 469608.3.peg.4663.
- 2-deoxyadenosine + hydrogenphosphate <=> 2-Deoxy-D-ribose 1-phosphate + Adenine in the cytosol. Purine-Nucleoside Phosphorylase (Deoxyadenosine) (EC 2.4.2.1), encoded by 469608.3.peg.4485 or 469608.3.peg.4663.
- Deoxyguanosine + hydrogenphosphate <=> 2-Deoxy-D-ribose 1-phosphate + Guanine in the cytosol. Purine-Nucleoside Phosphorylase (Deoxyguanosine) (EC 2.4.2.1, 2.4.2.4), encoded by 469608.3.peg.4485 or 469608.3.peg.4663.
- Guanine + Water + proton => Ammonium + Xanthine in the cytosol. Guanine Deaminase (EC 3.5.4.3), encoded by 469608.3.peg.1080.
- 5-Phospho-alpha-D-ribose 1-diphosphate + Xanthine => Diphosphate + Xanthosine 5-phosphate in the cytosol. xanthine phosphoribosyltransferase (EC 2.4.2.22, 2.4.2.8), encoded by 469608.3.peg.2147 or 469608.3.peg.4337.
- Guanosine + hydrogenphosphate <=> Guanine + alpha-D-Ribose 1-phosphate in the cytosol. Purine-Nucleoside Phosphorylase (Guanosine) (EC 2.4.2.1, 2.4.2.15), encoded by 469608.3.peg.4485 or 469608.3.peg.4663.
- Adenosine + Water => Adenine + D-ribose in the cytosol. adenosine hydrolase (EC 3.2.2.1, 3.2.2.7, 3.2.2.8), encoded by 469608.3.peg.4443 or 469608.3.peg.798.
- 5-Hydroxy-2-oxo-4-ureido-2,5-dihydro-1H-imidazole-5-carboxylate + proton => (R)-Allantoin + carbon dioxide in the cytosol. R06605 (unclear reaction, KEGG), no gene assigned.
- 5-Hydroxy-2-oxo-4-ureido-2,5-dihydro-1H-imidazole-5-carboxylate + proton => Allantoin + carbon dioxide in the cytosol. 2-oxo-4-hydroxy-4-carboxy-5-ureidoimidazoline decarboxylase, no gene assigned.
- 5-Hydroxyisourate + Water <=> Allantoin + carbon dioxide in the cytosol. RE3352C, no gene assigned.
- Water + IMP => Inosine + hydrogenphosphate in the cytosol. 5-Nucleotidase (IMP) (EC 3.1.3.5, 3.1.3.99), encoded by 469608.3.peg.2512.
- Water + O2 + Urate <=> 5-Hydroxyisourate + Hydrogen peroxide in the cytosol. urate[c]:oxygen oxidoreductase (EC 1.7.3.3), encoded by 469608.3.peg.1221.

Subsystem: Purine catabolism